Arginine and proline metabolism in Mycoplasma pneumoniae (strain ATCC 29342 / M129)
Subsystem of Path2Models BMID000000140625, a genome-scale metabolic model of Mycoplasma pneumoniae (strain ATCC 29342 / M129). It holds 5 reactions and 5 genes.
The model assigns no subsystems; reactions are grouped by the KEGG pathway of their KEGG reaction, so a group may be only a fragment of its pathway. Arrows are two-way because the pipeline did not curate directions.

reaction | equation | compartment | EC | gene rule | PMID
MNXR1064_i: ATP:carbamate phosphotransferase | 2 H(+) + carbamoyl phosphate(2-) + ADP ⇌ CO(2) + NH4(+) + ATP | intracellular | 2.7.2.2 | MPN307 or MetaCyc_GJ6Z_323_MONOMER | -
MNXR6370_i: Carbon-dioxide:ammonia ligase (ADP-forming,carbamate-phosphorylating) | 3 H(+) + carbamoyl phosphate(2-) + 2 ADP + phosphate ⇌ CO(2) + NH4(+) + H2O + 2 ATP | intracellular | 6.3.4.16 | MPN307 | -
MNXR777_i: L-Arginine iminohydrolase | H2O + L-argininium(1+) ⇌ NH4(+) + L-citrulline zwitterion | intracellular | 3.5.3.15, 3.5.3.6 | MPN560 or MetaCyc_GJ6Z_606_MONOMER | -
MNXR7577_i: L-Arginine,NADPH:oxygen oxidoreductase (nitric-oxide-forming) | 4 H2O + 2 L-citrulline zwitterion + 2 nitric oxide + 3 NADP(+) ⇌ H(+) + 4 dioxygen + 3 NADPH + 2 L-argininium(1+) | intracellular | 1.14.13.165, 1.14.13.39 | MPN560 | -
MNXR59113_i: R00135 | H2O + a peptide ⇌ L-proline + a peptide | intracellular | 3.4.11.5 | MPN022 | -